Propanoate metabolism in Lactiplantibacillus plantarum
Subsystem of Lactobacillus plantarum strain Nizo2262 (Tjmoutinho/Lactobacillus), a genome-scale metabolic model of Lactiplantibacillus plantarum. It holds 8 reactions and 13 genes.
The model file names no subsystems; reactions are grouped by the subsystem or pathway that their identifiers have in BiGG, VMH, KEGG or MetaCyc, so a group may be only a fragment of its pathway.

- Pyruvate + D-methylmalonyl-CoA ⇌ Oxaloacetate + Propionyl-CoA in the cytosol. (S)-2-Methyl-3-oxopropanoyl-CoA:pyruvate carboxyltransferase (EC 2.1.3.1), encoded by 1590_._236_._peg_._1845.
- Pyruvate + Malonyl-CoA ⇌ Acetyl-CoA + Oxaloacetate in the cytosol. Malonyl-CoA:pyruvate carboxytransferase (EC 2.1.3.1), encoded by 1590_._236_._peg_._1845.
- CoA + 2-Oxobutyrate ⇌ Formate + Propionyl-CoA in the cytosol. propanoyl-CoA:formate C-propanoyltransferase (EC 2.3.1.-, 2.3.1.54), encoded by 1590_._236_._peg_._2773.
- Phosphate + Propionyl-CoA ⇌ CoA + Propionyl phosphate in the cytosol. propanoyl-CoA:phosphate propanoyltransferase (EC 2.3.1.-, 2.3.1.222, 2.3.1.8), encoded by 1590_._236_._peg_._2016.
- ATP + Propionate ⇌ ADP + Propionyl phosphate in the cytosol. ATP:propanoate phosphotransferase (EC 2.7.2.1, 2.7.2.15), encoded by 1590_._236_._peg_._204 or 1590_._236_._peg_._290 or 1590_._236_._peg_._776.
- NADP + CoA + 3-Oxopropanoate ⇌ NADPH + H+ + Malonyl-CoA in the cytosol. 3-oxopropanoate:NADP+ oxidoreductase (CoA-malonylating) (EC 1.2.1.-, 1.2.1.18, 1.2.1.75), encoded by 1590_._236_._peg_._1743.
- NADH + H+ + Propanal ⇌ NAD + Optal in the cytosol. Propane-1,3-diol:NAD+ 1-oxidoreductase (EC 1.1.1.1, 1.1.1.202), encoded by 1590_._236_._peg_._2363.
- NAD + 2-Hydroxybutyrate ⇌ NADH + H+ + 2-Oxobutyrate in the cytosol. 2-Hydroxybutyrate:NAD+ oxidoreductase (EC 1.1.1.27), encoded by 1590_._236_._peg_._14 or 1590_._236_._peg_._1560 or 1590_._236_._peg_._160 or 1590_._236_._peg_._2262 or 1590_._236_._peg_._2795.